AGORA2 Streptococcus agalactiae FSL S3 001: Pentose phosphate pathway
Organism: Streptococcus agalactiae FSL S3 001
19 reactions and 33 genes.

1. 5-dehydro-D-gluconate reductase (5DGLCNR), EC 1.1.1.69
   5-Dehydro-D-gluconate + H+ + NADPH ⇌ D-gluconate + NADP+  (cytosol)
   Genes: dhuD [WP_000139173.1]

2. Deoxyribokinase (DRBK), EC 2.7.1.15
   ATP + 2-deoxy-D-ribose → 2-deoxy-D-ribose 5-phosphate(2-) + ADP + H+  (cytosol)
   Genes: SAG0047_RS112115 or WP_000065863.1

3. 2-Deoxy-D-ribose-5-phosphate acetaldehyde-lyase (DRPAr), EC 4.1.2.4
   2-deoxy-D-ribose 5-phosphate(2-) ⇌ Acetaldehyde + Glyceraldehyde 3-phosphate  (cytosol)
   Genes: SAG0047_RS113335

4. 2-dehydro-3-deoxy-D-gluconate-6-phosphate (EDA_R), EC 4.1.2.14
   2-Dehydro-3-deoxy-D-gluconate 6-phosphate ⇌ Glyceraldehyde 3-phosphate + Pyruvate  (cytosol)
   Genes: 1154805.3.1321_1.peg or 1154805.3.57_1.peg

5. Transaldolase (TALA), EC 2.2.1.2
   Glyceraldehyde 3-phosphate + Sedoheptulose 7-phosphate ⇌ D-Erythrose 4-phosphate + D-Fructose 6-phosphate  (cytosol)
   Genes: 1154805.3.1198_41.peg or 1154805.3.1274_41.peg

6. Sedoheptulose 1,7-bisphosphate D-glyceraldehyde-3-phosphate-lyase (FBA3), EC 4.1.2.13
   Sedoheptulose 1,7-bisphosphate ⇌ Dihydroxyacetone phosphate + D-Erythrose 4-phosphate  (cytosol)
   Genes: SAG0047_RS112155

7. Transketolase (TKT2), EC 2.2.1.1
   D-Erythrose 4-phosphate + D-xylulose 5-phosphate(2-) ⇌ D-Fructose 6-phosphate + Glyceraldehyde 3-phosphate  (cytosol)
   Genes: 1154805.3.1197_42.peg or 1154805.3.1689_42.peg or 1154805.3.447_44.peg or 1154805.3.448_43.peg

8. Transketolase (TKT1), EC 2.2.1.1
   alpha-D-Ribose 5-phosphate + D-xylulose 5-phosphate(2-) ⇌ Glyceraldehyde 3-phosphate + Sedoheptulose 7-phosphate  (cytosol)
   Genes: 1154805.3.1197_42.peg or 1154805.3.1689_42.peg or 1154805.3.447_44.peg or 1154805.3.448_43.peg

9. ATPSedoheptulose 7-phosphate 1-phosphotransferase (PFK_3), EC 2.7.1.11
   ATP + Sedoheptulose 7-phosphate → ADP + H+ + Sedoheptulose 1,7-bisphosphate  (cytosol)
   Genes: SAG0047_RS118890 or SAG0047_RS114500

10. 2-Deoxy-D-Ribose 1-Phosphate 1, 5-Phosphomutase Ec:5.4.2.7 (r0570)
   2-Deoxy-D-ribose 1-phosphate ⇌ 2-deoxy-D-ribose 5-phosphate(2-)  (cytosol)
   Genes: SAG0047_RS110765 or SAG0047_RS112305 or WP_017644860.1_B or WP_017644860.1_A

11. ATP:Sedoheptulose 1-Phosphotransferase (HMR_9800), EC 2.7.1.3
   Sedoheptulose + ATP ⇌ Sedoheptulose 1-phosphate + ADP + H+  (cytosol)
   Genes: SAG0047_RS118935

12. Phosphopentomutase (PPM), EC 5.4.2.-, 5.4.2.2, 5.4.2.7
   alpha-D-Ribose 1-phosphate ⇌ alpha-D-Ribose 5-phosphate  (cytosol)
   Genes: SAG0047_RS110765 or SAG0047_RS112305 or WP_017644860.1_A or WP_017644860.1_B

13. Phosphoribosylpyrophosphate Synthetase (PRPPS), EC 2.7.6.1
   ATP + alpha-D-Ribose 5-phosphate ⇌ AMP + H+ + 5-Phospho-alpha-D-ribose 1-diphosphate  (cytosol)
   Genes: SAG0047_RS118030 or SAG0047_RS111215

14. Ribose-5-Phosphate Isomerase (RPI), EC 5.3.1.6
   alpha-D-Ribose 5-phosphate ⇌ D-ribulose 5-phosphate(2-)  (cytosol)
   Genes: 1154805.3.763_39.peg

15. Ribulose 5-Phosphate 3-Epimerase (RPE), EC 5.1.3.1
   D-ribulose 5-phosphate(2-) ⇌ D-xylulose 5-phosphate(2-)  (cytosol)
   Genes: (SAG0047_RS114965 or SAG0047_RS114765 or WP_000106178.1) or (SAG0047_RS117170 or WP_000139159.1)

16. D-Xylulose 5-phosphate D-glyceraldehyde-3-phosphate-lyase (XU5PG3PL), EC 4.1.2.22
   phosphate + D-xylulose 5-phosphate(2-) → Acetyl phosphate + Glyceraldehyde 3-phosphate + H2O  (cytosol)
   Genes: SAG0047_RS114655 or WP_001288414.1

17. Ribokinase (RBK), EC 2.7.1.15
   ATP + D-ribose → ADP + H+ + alpha-D-Ribose 5-phosphate  (cytosol)
   Genes: WP_000065863.1 or SAG0047_RS112115

18. D-Ribulokinase (RBK_D), EC 2.7.1.47
   ATP + D-ribulose → ADP + H+ + D-ribulose 5-phosphate(2-)  (cytosol)
   Genes: WP_000280417.1 or SAG0047_RS119770

19. Xylulokinase (XYLK), EC 2.7.1.17
   ATP + D-xylulose → ADP + H+ + D-xylulose 5-phosphate(2-)  (cytosol)
   Genes: SAG0047_RS114635